Inositol phosphate metabolism in an organism or community that the file does not name
Subsystem of GCF_964249565.1 (pascalaldo/bigg_models_data), a genome-scale metabolic model of an organism or community that the file does not name. It holds 3 reactions and 1 gene.
The model file names no subsystems; reactions are grouped by the subsystem or pathway that their identifiers have in BiGG, VMH, KEGG or MetaCyc, so a group may be only a fragment of its pathway.

reaction | equation | compartment | EC | gene rule | PMID
MI1PS: Myo Inositol 1 phosphate synthase | D-Glucose 6-phosphate => 1D-myo-Inositol 1-phosphate | cytosol | 5.5.1.4 | - | -
MI3PS: 1D-myo-inositol-3-phosphate lyase (isomerizing) | D-Glucose 6-phosphate <=> 1D-myo-Inositol 3-phosphate | cytosol | 5.5.1.4 | - | -
MI3PP: 1D-myo-Inositol 3-phosphate phosphohydrolase | H2O + 1D-myo-Inositol 3-phosphate => Myo-Inositol + Phosphate | cytosol | 3.1.3.25 | CLOINNGCF_964249565_00810 | -